Secondary transporters in an organism or community that the file does not name
Subsystem of GCF_009876425.1 (pascalaldo/bigg_models_data), a genome-scale metabolic model of an organism or community that the file does not name. It holds 9 reactions and 7 genes.
The model file names no subsystems; reactions are grouped by the subsystem or pathway that their identifiers have in BiGG, VMH, KEGG or MetaCyc, so a group may be only a fragment of its pathway.

1. CELBt2
   Cellobiose [extracellular space] + H+ [extracellular space] => Cellobiose [cytosol] + H+ [cytosol]
   Genes: CLOINNGCF_009876425_01445

2. GALt2_3
   Beta D-Galactose [extracellular space] + H+ [extracellular space] => Beta D-Galactose [cytosol] + H+ [cytosol]
   Genes: CLOINNGCF_009876425_01445

3. GLCAt2
   Alpha D-glucose [extracellular space] + H+ [extracellular space] => Alpha D-glucose [cytosol] + H+ [cytosol]
   Genes: CLOINNGCF_009876425_01445

4. MALt3r
   H+ [extracellular space] + L-Malate [cytosol] => H+ [cytosol] + L-Malate [extracellular space]
   Genes: CLOINNGCF_009876425_19140 or CLOINNGCF_009876425_19210

5. NAt6
   H+ [extracellular space] + Sodium [extracellular space] => H+ [cytosol] + Sodium [cytosol]
   Genes: CLOINNGCF_009876425_06410

6. D sorbitol transport in via proton symport
   H+ [extracellular space] + D-Sorbitol [extracellular space] => H+ [cytosol] + D-Sorbitol [cytosol]
   Genes: CLOINNGCF_009876425_01445

7. XANt3
   Uracil [extracellular space] + Xanthine [extracellular space] => Uracil [cytosol] + Xanthine [cytosol]
   Genes: CLOINNGCF_009876425_18685

8. Major Facilitator(MFS) TCDB:2.A.18.6.3
   L-Aspartate [extracellular space] + Sodium [extracellular space] => L-Aspartate [cytosol] + Sodium [cytosol]
   Genes: CLOINNGCF_009876425_18220

9. Major Facilitator(MFS) TCDB:2.A.1.14.6
   Sodium [extracellular space] + Phosphate [extracellular space] => Sodium [cytosol] + Phosphate [cytosol]
   Genes: CLOINNGCF_009876425_19475

Genes: CLOINNGCF_009876425_01445, CLOINNGCF_009876425_19140, CLOINNGCF_009876425_19210, CLOINNGCF_009876425_06410, CLOINNGCF_009876425_18685, CLOINNGCF_009876425_18220, CLOINNGCF_009876425_19475